Propanoate metabolism in Fusobacterium nucleatum subsp. nucleatum ATCC 23726
Subsystem of 525283.9 (emmamglass/PATHGENN), a genome-scale metabolic model of Fusobacterium nucleatum subsp. nucleatum ATCC 23726. It holds 8 reactions and 13 genes.
The model file names no subsystems; reactions are grouped by the subsystem or pathway that their identifiers have in BiGG, VMH, KEGG or MetaCyc, so a group may be only a fragment of its pathway.
Identifiers like fpei:C4N17_07375 are KEGG genes, often of other species, which seem to stand in for this genome's matching genes.

1. Propane-1,3-diol:NAD+ 1-oxidoreductase (rxn01710_c), EC 1.1.1.1, 1.1.1.202
   Propanal + NADH + H+ ⇌ Optal + NAD  (cytosol)
   Genes: fpei:C4N17_07375

2. Acetoacetyl-CoA:acetate CoA-transferase (rxn00990_c), EC 2.8.3.-, 2.8.3.8
   Acetate + Acetoacetyl-CoA ⇌ Acetyl-CoA + Acetoacetate  (cytosol)
   Genes: fnu:FN1856 or fmo:C4N19_04930 or arf:AR1Y2_0564 or fnu:FN1857

3. Lactoyl-CoA hydro-lyase (rxn02123_c), EC 4.2.1.54
   Lactoyl-CoA ⇌ Acrylyl-CoA + H2O  (cytosol)
   Genes: dmi:Desmer_1800 or cbn:CbC4_1682

4. ATP:propanoate phosphotransferase (rxn28091_c), EC 2.7.2.1, 2.7.2.15
   ATP + Propionate ⇌ Propionyl phosphate + ADP  (cytosol)
   Genes: fnu:FN1171

5. PTAALT-RXN (rxn28107_c), EC 2.3.1.-, 2.3.1.222, 2.3.1.8
   Phosphate + Propionyl-CoA ⇌ CoA + Propionyl phosphate  (cytosol)
   Genes: rtg:NCTC13098_06494 or fnu:FN1172

6. 2-Hydroxybutyrate:NAD+ oxidoreductase (rxn00741_c), EC 1.1.1.27
   2-Hydroxybutyrate + NAD ⇌ NADH + H+ + 2-Oxobutyrate  (cytosol)
   Genes: fus:HMPREF0409_00421

7. 2-Oxobutanoate formate lyase (rxn35425_c), EC 2.3.1.-, 2.3.1.54
   CoA + 2-Oxobutyrate ⇌ Propionyl-CoA + Formate  (cytosol)
   Genes: fnu:FN0262

8. Propane-1,2-diol:NAD+ oxidoreductase (rxn01615_c), EC 1.1.1.77
   1,2-Propanediol + NAD ⇌ NADH + H+ + L-Lactaldehyde  (cytosol)
   Genes: fpd:CTM68_03905

Genes: fpei:C4N17_07375, fnu:FN0262, fnu:FN1856, fmo:C4N19_04930, arf:AR1Y2_0564, fnu:FN1857, dmi:Desmer_1800, cbn:CbC4_1682, fnu:FN1171, fus:HMPREF0409_00421, rtg:NCTC13098_06494, fnu:FN1172, fpd:CTM68_03905